Naphthalene degradation in Acinetobacter baumannii WM99c
Subsystem of AGORA2 Acinetobacter baumannii WM99c, a genome-scale metabolic model of Acinetobacter baumannii WM99c, version 2.01. It holds 4 reactions and 2 genes.

1. salicylate,NADH:oxygen oxidoreductase, EC 1.14.13.1
   4-Hydroxymethylsalicylate + 2 H+ + NADH + O2 -> 4-Hydroxymethylcatechol + CO2 + H2O + NAD+  (cytosol)
   Genes: ABWM_RS0111530
   MetaNetX MNXR74932

2. salicylate,NADH:oxygen oxidoreductase, EC 1.14.13.1
   2 H+ + m-Cresotic acid + NADH + O2 -> 4-Methylcatechol + CO2 + H2O + NAD+  (cytosol)
   Genes: ABWM_RS0111530
   MetaNetX MNXR60327

3. Acetyl-CoA:acetoacetyl-CoA transferase, alpha subunit (EC 2.8.3.8), EC 2.8.3.-
   Naphthyl-2-methyl-succinic acid + Succinyl-CoA <-> Naphthyl-2-methyl-succinyl-CoA + Succinate  (cytosol)
   Genes: unknown gene and ABWM_RS0101475
   MetaNetX MNXR74912

4. salicylate,NADH:oxygen oxidoreductase, EC 1.14.13.1
   3-Methylsalicylate + 2 H+ + NADH + O2 -> 3-Methylcatechol + CO2 + H2O + NAD+  (cytosol)
   Genes: ABWM_RS0111530
   MetaNetX MNXR60320

Genes: ABWM_RS0111530, ABWM_RS0101475